946235.3 (emmamglass/ProbioticsAndWomensHealth): Tyrosine metabolism
Organism: Oceanobacillus massiliensis str. N'diop
4 reactions and 6 genes.
The model file names no subsystems; reactions are grouped by the subsystem or pathway that their identifiers have in BiGG, VMH, KEGG or MetaCyc, so a group may be only a fragment of its pathway.
Gene identifiers with a prefix, such as roa:Pd630_LPD00219, appear to be sequence matches in KEGG and can belong to other species.

- 3-Hydroxyphenylacetate + NADH + O2 + H+ => Homoprotocatechuate + H2O + NAD in the cytosol. 3-Hydroxyphenylacetate,NADH:oxygen oxidoreductase (3-hydroxylating) (EC 1.14.13.3, 1.14.14.9), encoded by roa:Pd630_LPD00219.
- 4-Hydroxyphenylacetate + NADH + O2 + H+ => Homoprotocatechuate + H2O + NAD in the cytosol. 4-hydroxyphenylacetate,NADH:oxygen oxidoreductase (3-hydroxylating) (EC 1.14.13.3, 1.14.14.9), encoded by roa:Pd630_LPD00219.
- 3-Fumarylpyruvate + H2O => Pyruvate + H+ + Fumarate in the cytosol. 3-Fumarylpyruvate Fumarylhydrolase (EC 3.7.1.-, 3.7.1.20, 3.7.1.5), encoded by ocn:CUC15_14015.
- 3,4-Dihydroxymandelaldehyde + NADH + H+ <=> 3,4-Dihydroxyphenylethyleneglycol + NAD in the cytosol. 3,4-Dihydroxyphenylglycolaldehyde Reductase (EC 1.1.1.1), encoded by hhd:HBHAL_1575 or bans:BAPAT_3413 or btw:BF38_4662 or pasa:BAOM_3704.

Genes: roa:Pd630_LPD00219, ocn:CUC15_14015, hhd:HBHAL_1575, bans:BAPAT_3413, btw:BF38_4662, pasa:BAOM_3704